One subsystem of iCN718 strain model 470.1738, a genome-scale metabolic model of Acinetobacter baumannii strain 470.1738: 7 reactions and 10 genes.

1. D-Glyceraldehyde dehydrogenase, EC 1.2.1.3
   D-Glyceraldehyde + H2O + Nicotinamide adenine dinucleotide <=> (R)-Glycerate + 2 H+ + Nicotinamide adenine dinucleotide - reduced  (cytosol)
   Genes: ABAYE1028 or ABAYE1460 or ABAYE2333 or ABAYE2837

2. Glycerate kinase, EC 2.7.1.31
   ATP C10H12N5O13P3 + (R)-Glycerate <=> 3-Phospho-D-glycerate + ADP C10H12N5O10P2 + H+  (cytosol)
   Genes: ABAYE0849

3. Glycerol kinase, EC 2.7.1.30
   ATP C10H12N5O13P3 + Glycerol => ADP C10H12N5O10P2 + Glycerol 3-phosphate + H+  (cytosol)
   Genes: ABAYE0816

4. G3PA
   Acetyl-CoA + Glycerol 3-phosphate => 1-acyl-sn-glycerol 3-phosphate + Coenzyme A  (cytosol)
   Genes: ABAYE0397

5. TRILIP
   Triacylglycerol => 1,2-Diacyl-sn-glycerol (dihexadecanoyl, n-C16:0) + 0.041 Beta hydroxy dodecanoic acid + 0.015 Decanoic acid + 0.048 Dodecanoic acid + 0.017 Heptadecanoic acid + 0.016 Heptadecenoic acid + 0.281 Hexadecanoic acid + 0.192 Hexadecenoic acid + 0.008 Octadecanoic acid + 0.375 Octadecenoic acid + 0.003 Pentadecanoic acid + 0.003 Tetradecanoic acid  (cytosol)
   Genes: ABAYE0325 or ABAYE2810

6. DILIP
   1,2-Diacyl-sn-glycerol (dihexadecanoyl, n-C16:0) => Acylglycerol + 0.041 Beta hydroxy dodecanoic acid + 0.015 Decanoic acid + 0.048 Dodecanoic acid + 0.017 Heptadecanoic acid + 0.016 Heptadecenoic acid + 0.281 Hexadecanoic acid + 0.192 Hexadecenoic acid + 0.008 Octadecanoic acid + 0.375 Octadecenoic acid + 0.003 Pentadecanoic acid + 0.003 Tetradecanoic acid  (cytosol)
   Genes: ABAYE0325 or ABAYE2810

7. BIWLIP
   Coenzyme A + Triacylglycerol => 1,2-Diacyl-sn-glycerol (dihexadecanoyl, n-C16:0) + 0.041 Beta hydroxy dodecanoic acid + 0.015 Decanoic acid + 0.048 Dodecanoic acid + 0.017 Heptadecanoic acid + 0.016 Heptadecenoic acid + 0.281 Hexadecanoic acid + 0.192 Hexadecenoic acid + 0.008 Octadecanoic acid + 0.375 Octadecenoic acid + 0.003 Pentadecanoic acid + 0.003 Tetradecanoic acid  (cytosol)
   Genes: ABAYE0708

Subsystem: Glycerolipid metabolism